Lightreactions in an organism or community that the file does not name (part 15 of 19)
Subsystem of Model Exported from COBRA Toolbox (emilpaulitz/PCM), a genome-scale metabolic model of an organism or community that the file does not name. It holds 502 reactions and 93 genes.

reaction | equation | compartment | EC | gene rule | PMID
photosystem II | 2 H2O, water [chloroplast] + 4 H+, proton [chloroplast] + 4 Photon [chloroplast] + 2 Plastoquinone-9 [chloroplast] + 0.00585607 prot_G00237 [chloroplast] + 0.0043989 prot_G00266 [chloroplast] + 0.00847227 prot_G00352 [chloroplast] + 0.00851752 prot_G00360 [chloroplast] + 0.00411388 prot_G00580 [chloroplast] + 0.00354605 prot_G00643 [chloroplast] + 0.00334461 prot_G00708 [chloroplast] + 0.0106049 prot_G00787 [chloroplast] + 0.00747528 prot_G00957 [chloroplast] + 0.0118793 prot_G01579 [chloroplast] + 0.0033811 prot_G01591 [chloroplast] + 0.011988 prot_G01631 [chloroplast] + 0.0254697 prot_G01636 [chloroplast] + 0.0170967 prot_G01648 [chloroplast] + 0.00342562 prot_P56779 [chloroplast] + 0.00150243 prot_P56781 [chloroplast] + 0.0025454 prot_P56782 [chloroplast] + 0.00239724 prot_P56790 [chloroplast] + 0.00163125 prot_P60129 [chloroplast] + 0.00139477 prot_P61839 [chloroplast] + 0.00161446 prot_P62095 [chloroplast] + 0.00152104 prot_P62100 [chloroplast] + 0.00138054 prot_P62109 [chloroplast] + 0.00172321 prot_P62113 [chloroplast] → O2, oxygen [chloroplast] + 4 H+, proton [thylakoidLumen] + 2 Plastoquinol-9 [chloroplast] | several | 1.10.3.9 | ATTul_0_CG10090 and ATTul_0_CG10260 and ATTul_0_CG10590 and ATTul_0_CG10600 and ATTul_0_CG10850 and ATTul_0_1G15560 and ATTul_0_1G42870 and ATTul_0_1G60580 and ATTul_0_1G71310 and ATTul_0_2G14110 and ATTul_0_2G29660 and ATTul_0_3G30210 and ATTul_0_3G45920 and ATTul_0_4G15100 and AtCg00070 and AtCg00080 and AtCg00220 and AtCg00300 and AtCg00550 and AtCg00560 and AtCg00570 and AtCg00580 and AtCg00690 and AtCg00700 | -
photosystem II | 2 H2O, water [chloroplast] + 4 H+, proton [chloroplast] + 4 Photon [chloroplast] + 2 Plastoquinone-9 [chloroplast] + 0.00585607 prot_G00237 [chloroplast] + 0.0043989 prot_G00266 [chloroplast] + 0.00847227 prot_G00352 [chloroplast] + 0.00851752 prot_G00360 [chloroplast] + 0.00411388 prot_G00580 [chloroplast] + 0.00354605 prot_G00643 [chloroplast] + 0.00334461 prot_G00708 [chloroplast] + 0.0106049 prot_G00787 [chloroplast] + 0.00747528 prot_G00957 [chloroplast] + 0.0254697 prot_G01577 [chloroplast] + 0.0118793 prot_G01579 [chloroplast] + 0.0033811 prot_G01591 [chloroplast] + 0.011988 prot_G01631 [chloroplast] + 0.0170967 prot_G01665 [chloroplast] + 0.00342562 prot_P56779 [chloroplast] + 0.00150243 prot_P56781 [chloroplast] + 0.0025454 prot_P56782 [chloroplast] + 0.00239724 prot_P56790 [chloroplast] + 0.00163125 prot_P60129 [chloroplast] + 0.00139477 prot_P61839 [chloroplast] + 0.00161446 prot_P62095 [chloroplast] + 0.00152104 prot_P62100 [chloroplast] + 0.00138054 prot_P62109 [chloroplast] + 0.00172321 prot_P62113 [chloroplast] → O2, oxygen [chloroplast] + 4 H+, proton [thylakoidLumen] + 2 Plastoquinol-9 [chloroplast] | several | 1.10.3.9 | ATTul_0_CG10090 and ATTul_0_CG10180 and ATTul_0_CG10600 and ATTul_0_CG10660 and ATTul_0_CG10850 and ATTul_0_1G15560 and ATTul_0_1G42870 and ATTul_0_1G60580 and ATTul_0_1G71310 and ATTul_0_2G14110 and ATTul_0_2G29660 and ATTul_0_3G30210 and ATTul_0_3G45920 and ATTul_0_4G15100 and AtCg00070 and AtCg00080 and AtCg00220 and AtCg00300 and AtCg00550 and AtCg00560 and AtCg00570 and AtCg00580 and AtCg00690 and AtCg00700 | -
photosystem II | 2 H2O, water [chloroplast] + 4 H+, proton [chloroplast] + 4 Photon [chloroplast] + 2 Plastoquinone-9 [chloroplast] + 0.00585607 prot_G00237 [chloroplast] + 0.0043989 prot_G00266 [chloroplast] + 0.00847227 prot_G00352 [chloroplast] + 0.00851752 prot_G00360 [chloroplast] + 0.00411388 prot_G00580 [chloroplast] + 0.00354605 prot_G00643 [chloroplast] + 0.00334461 prot_G00708 [chloroplast] + 0.0106049 prot_G00787 [chloroplast] + 0.00747528 prot_G00957 [chloroplast] + 0.0254697 prot_G01577 [chloroplast] + 0.0118793 prot_G01579 [chloroplast] + 0.011988 prot_G01631 [chloroplast] + 0.0033811 prot_G01646 [chloroplast] + 0.0170967 prot_G01648 [chloroplast] + 0.00342562 prot_P56779 [chloroplast] + 0.00150243 prot_P56781 [chloroplast] + 0.0025454 prot_P56782 [chloroplast] + 0.00239724 prot_P56790 [chloroplast] + 0.00163125 prot_P60129 [chloroplast] + 0.00139477 prot_P61839 [chloroplast] + 0.00161446 prot_P62095 [chloroplast] + 0.00152104 prot_P62100 [chloroplast] + 0.00138054 prot_P62109 [chloroplast] + 0.00172321 prot_P62113 [chloroplast] → O2, oxygen [chloroplast] + 4 H+, proton [thylakoidLumen] + 2 Plastoquinol-9 [chloroplast] | several | 1.10.3.9 | ATTul_0_CG10090 and ATTul_0_CG10180 and ATTul_0_CG10590 and ATTul_0_CG10670 and ATTul_0_CG10850 and ATTul_0_1G15560 and ATTul_0_1G42870 and ATTul_0_1G60580 and ATTul_0_1G71310 and ATTul_0_2G14110 and ATTul_0_2G29660 and ATTul_0_3G30210 and ATTul_0_3G45920 and ATTul_0_4G15100 and AtCg00070 and AtCg00080 and AtCg00220 and AtCg00300 and AtCg00550 and AtCg00560 and AtCg00570 and AtCg00580 and AtCg00690 and AtCg00700 | -
photosystem II | 2 H2O, water [chloroplast] + 4 H+, proton [chloroplast] + 4 Photon [chloroplast] + 2 Plastoquinone-9 [chloroplast] + 0.00585607 prot_G00237 [chloroplast] + 0.0043989 prot_G00266 [chloroplast] + 0.00847227 prot_G00352 [chloroplast] + 0.00851752 prot_G00360 [chloroplast] + 0.00411388 prot_G00580 [chloroplast] + 0.00354605 prot_G00643 [chloroplast] + 0.00334461 prot_G00708 [chloroplast] + 0.0106049 prot_G00787 [chloroplast] + 0.00747528 prot_G00957 [chloroplast] + 0.0118793 prot_G01579 [chloroplast] + 0.011988 prot_G01631 [chloroplast] + 0.0254697 prot_G01636 [chloroplast] + 0.0033811 prot_G01646 [chloroplast] + 0.00878283 prot_G01652 [chloroplast] + 0.00342562 prot_P56779 [chloroplast] + 0.00150243 prot_P56781 [chloroplast] + 0.0025454 prot_P56782 [chloroplast] + 0.00239724 prot_P56790 [chloroplast] + 0.00163125 prot_P60129 [chloroplast] + 0.00139477 prot_P61839 [chloroplast] + 0.00161446 prot_P62095 [chloroplast] + 0.00152104 prot_P62100 [chloroplast] + 0.00138054 prot_P62109 [chloroplast] + 0.00172321 prot_P62113 [chloroplast] → O2, oxygen [chloroplast] + 4 H+, proton [thylakoidLumen] + 2 Plastoquinol-9 [chloroplast] | several | 1.10.3.9 | ATTul_0_CG10090 and ATTul_0_CG10260 and ATTul_0_CG10500 and ATTul_0_CG10670 and ATTul_0_CG10850 and ATTul_0_1G15560 and ATTul_0_1G42870 and ATTul_0_1G60580 and ATTul_0_1G71310 and ATTul_0_2G14110 and ATTul_0_2G29660 and ATTul_0_3G30210 and ATTul_0_3G45920 and ATTul_0_4G15100 and AtCg00070 and AtCg00080 and AtCg00220 and AtCg00300 and AtCg00550 and AtCg00560 and AtCg00570 and AtCg00580 and AtCg00690 and AtCg00700 | -
photosystem II | 2 H2O, water [chloroplast] + 4 H+, proton [chloroplast] + 4 Photon [chloroplast] + 2 Plastoquinone-9 [chloroplast] + 0.00585607 prot_G00237 [chloroplast] + 0.0043989 prot_G00266 [chloroplast] + 0.00847227 prot_G00352 [chloroplast] + 0.00840804 prot_G00479 [chloroplast] + 0.00411388 prot_G00580 [chloroplast] + 0.00354605 prot_G00643 [chloroplast] + 0.00334461 prot_G00708 [chloroplast] + 0.00721216 prot_G01189 [chloroplast] + 0.0106338 prot_G01275 [chloroplast] + 0.0254697 prot_G01577 [chloroplast] + 0.0033811 prot_G01591 [chloroplast] + 0.011988 prot_G01631 [chloroplast] + 0.0118793 prot_G01658 [chloroplast] + 0.0170967 prot_G01665 [chloroplast] + 0.00342562 prot_P56779 [chloroplast] + 0.00150243 prot_P56781 [chloroplast] + 0.0025454 prot_P56782 [chloroplast] + 0.00239724 prot_P56790 [chloroplast] + 0.00163125 prot_P60129 [chloroplast] + 0.00139477 prot_P61839 [chloroplast] + 0.00161446 prot_P62095 [chloroplast] + 0.00152104 prot_P62100 [chloroplast] + 0.00138054 prot_P62109 [chloroplast] + 0.00172321 prot_P62113 [chloroplast] → O2, oxygen [chloroplast] + 4 H+, proton [thylakoidLumen] + 2 Plastoquinol-9 [chloroplast] | several | 1.10.3.9 | ATTul_0_CG10040 and ATTul_0_CG10090 and ATTul_0_CG10180 and ATTul_0_CG10600 and ATTul_0_CG10660 and ATTul_0_1G42870 and ATTul_0_1G60580 and ATTul_0_1G71310 and ATTul_0_2G14110 and ATTul_0_2G29660 and ATTul_0_2G29840 and ATTul_0_3G30210 and ATTul_0_4G28750 and ATTul_0_5G64820 and AtCg00070 and AtCg00080 and AtCg00220 and AtCg00300 and AtCg00550 and AtCg00560 and AtCg00570 and AtCg00580 and AtCg00690 and AtCg00700 | -
photosystem II | 2 H2O, water [chloroplast] + 4 H+, proton [chloroplast] + 4 Photon [chloroplast] + 2 Plastoquinone-9 [chloroplast] + 0.00585607 prot_G00237 [chloroplast] + 0.0043989 prot_G00266 [chloroplast] + 0.00847227 prot_G00352 [chloroplast] + 0.00851752 prot_G00360 [chloroplast] + 0.00411388 prot_G00580 [chloroplast] + 0.00354605 prot_G00643 [chloroplast] + 0.00334461 prot_G00708 [chloroplast] + 0.0106049 prot_G00787 [chloroplast] + 0.00747528 prot_G00957 [chloroplast] + 0.0118793 prot_G01579 [chloroplast] + 0.011988 prot_G01631 [chloroplast] + 0.0033811 prot_G01646 [chloroplast] + 0.0115804 prot_G01647 [chloroplast] + 0.0170967 prot_G01665 [chloroplast] + 0.00342562 prot_P56779 [chloroplast] + 0.00150243 prot_P56781 [chloroplast] + 0.0025454 prot_P56782 [chloroplast] + 0.00239724 prot_P56790 [chloroplast] + 0.00163125 prot_P60129 [chloroplast] + 0.00139477 prot_P61839 [chloroplast] + 0.00161446 prot_P62095 [chloroplast] + 0.00152104 prot_P62100 [chloroplast] + 0.00138054 prot_P62109 [chloroplast] + 0.00172321 prot_P62113 [chloroplast] → O2, oxygen [chloroplast] + 4 H+, proton [thylakoidLumen] + 2 Plastoquinol-9 [chloroplast] | several | 1.10.3.9 | ATTul_0_CG10090 and ATTul_0_CG10100 and ATTul_0_CG10660 and ATTul_0_CG10670 and ATTul_0_CG10850 and ATTul_0_1G15560 and ATTul_0_1G42870 and ATTul_0_1G60580 and ATTul_0_1G71310 and ATTul_0_2G14110 and ATTul_0_2G29660 and ATTul_0_3G30210 and ATTul_0_3G45920 and ATTul_0_4G15100 and AtCg00070 and AtCg00080 and AtCg00220 and AtCg00300 and AtCg00550 and AtCg00560 and AtCg00570 and AtCg00580 and AtCg00690 and AtCg00700 | -
photosystem II | 2 H2O, water [chloroplast] + 4 H+, proton [chloroplast] + 4 Photon [chloroplast] + 2 Plastoquinone-9 [chloroplast] + 0.00585607 prot_G00237 [chloroplast] + 0.0043989 prot_G00266 [chloroplast] + 0.00847227 prot_G00352 [chloroplast] + 0.00851752 prot_G00360 [chloroplast] + 0.00411388 prot_G00580 [chloroplast] + 0.00354605 prot_G00643 [chloroplast] + 0.00334461 prot_G00708 [chloroplast] + 0.0106049 prot_G00787 [chloroplast] + 0.00747528 prot_G00957 [chloroplast] + 0.0254697 prot_G01577 [chloroplast] + 0.0118793 prot_G01579 [chloroplast] + 0.0033811 prot_G01591 [chloroplast] + 0.011988 prot_G01631 [chloroplast] + 0.0170967 prot_G01648 [chloroplast] + 0.00342562 prot_P56779 [chloroplast] + 0.00150243 prot_P56781 [chloroplast] + 0.0025454 prot_P56782 [chloroplast] + 0.00239724 prot_P56790 [chloroplast] + 0.00163125 prot_P60129 [chloroplast] + 0.00139477 prot_P61839 [chloroplast] + 0.00161446 prot_P62095 [chloroplast] + 0.00152104 prot_P62100 [chloroplast] + 0.00138054 prot_P62109 [chloroplast] + 0.00172321 prot_P62113 [chloroplast] → O2, oxygen [chloroplast] + 4 H+, proton [thylakoidLumen] + 2 Plastoquinol-9 [chloroplast] | several | 1.10.3.9 | ATTul_0_CG10090 and ATTul_0_CG10180 and ATTul_0_CG10590 and ATTul_0_CG10600 and ATTul_0_CG10850 and ATTul_0_1G15560 and ATTul_0_1G42870 and ATTul_0_1G60580 and ATTul_0_1G71310 and ATTul_0_2G14110 and ATTul_0_2G29660 and ATTul_0_3G30210 and ATTul_0_3G45920 and ATTul_0_4G15100 and AtCg00070 and AtCg00080 and AtCg00220 and AtCg00300 and AtCg00550 and AtCg00560 and AtCg00570 and AtCg00580 and AtCg00690 and AtCg00700 | -
photosystem II | 2 H2O, water [chloroplast] + 4 H+, proton [chloroplast] + 4 Photon [chloroplast] + 2 Plastoquinone-9 [chloroplast] + 0.00585607 prot_G00237 [chloroplast] + 0.0043989 prot_G00266 [chloroplast] + 0.00847227 prot_G00352 [chloroplast] + 0.00851752 prot_G00360 [chloroplast] + 0.00411388 prot_G00580 [chloroplast] + 0.00354605 prot_G00643 [chloroplast] + 0.00334461 prot_G00708 [chloroplast] + 0.0106049 prot_G00787 [chloroplast] + 0.00747528 prot_G00957 [chloroplast] + 0.0118793 prot_G01579 [chloroplast] + 0.0033811 prot_G01591 [chloroplast] + 0.011988 prot_G01631 [chloroplast] + 0.0254697 prot_G01636 [chloroplast] + 0.00878283 prot_G01652 [chloroplast] + 0.00342562 prot_P56779 [chloroplast] + 0.00150243 prot_P56781 [chloroplast] + 0.0025454 prot_P56782 [chloroplast] + 0.00239724 prot_P56790 [chloroplast] + 0.00163125 prot_P60129 [chloroplast] + 0.00139477 prot_P61839 [chloroplast] + 0.00161446 prot_P62095 [chloroplast] + 0.00152104 prot_P62100 [chloroplast] + 0.00138054 prot_P62109 [chloroplast] + 0.00172321 prot_P62113 [chloroplast] → O2, oxygen [chloroplast] + 4 H+, proton [thylakoidLumen] + 2 Plastoquinol-9 [chloroplast] | several | 1.10.3.9 | ATTul_0_CG10090 and ATTul_0_CG10260 and ATTul_0_CG10500 and ATTul_0_CG10600 and ATTul_0_CG10850 and ATTul_0_1G15560 and ATTul_0_1G42870 and ATTul_0_1G60580 and ATTul_0_1G71310 and ATTul_0_2G14110 and ATTul_0_2G29660 and ATTul_0_3G30210 and ATTul_0_3G45920 and ATTul_0_4G15100 and AtCg00070 and AtCg00080 and AtCg00220 and AtCg00300 and AtCg00550 and AtCg00560 and AtCg00570 and AtCg00580 and AtCg00690 and AtCg00700 | -
photosystem II | 2 H2O, water [chloroplast] + 4 H+, proton [chloroplast] + 4 Photon [chloroplast] + 2 Plastoquinone-9 [chloroplast] + 0.00585607 prot_G00237 [chloroplast] + 0.0043989 prot_G00266 [chloroplast] + 0.00847227 prot_G00352 [chloroplast] + 0.00851752 prot_G00360 [chloroplast] + 0.00411388 prot_G00580 [chloroplast] + 0.00354605 prot_G00643 [chloroplast] + 0.00334461 prot_G00708 [chloroplast] + 0.0106049 prot_G00787 [chloroplast] + 0.00747528 prot_G00957 [chloroplast] + 0.0118793 prot_G01579 [chloroplast] + 0.0033811 prot_G01591 [chloroplast] + 0.011988 prot_G01631 [chloroplast] + 0.0115804 prot_G01647 [chloroplast] + 0.0170967 prot_G01665 [chloroplast] + 0.00342562 prot_P56779 [chloroplast] + 0.00150243 prot_P56781 [chloroplast] + 0.0025454 prot_P56782 [chloroplast] + 0.00239724 prot_P56790 [chloroplast] + 0.00163125 prot_P60129 [chloroplast] + 0.00139477 prot_P61839 [chloroplast] + 0.00161446 prot_P62095 [chloroplast] + 0.00152104 prot_P62100 [chloroplast] + 0.00138054 prot_P62109 [chloroplast] + 0.00172321 prot_P62113 [chloroplast] → O2, oxygen [chloroplast] + 4 H+, proton [thylakoidLumen] + 2 Plastoquinol-9 [chloroplast] | several | 1.10.3.9 | ATTul_0_CG10090 and ATTul_0_CG10100 and ATTul_0_CG10600 and ATTul_0_CG10660 and ATTul_0_CG10850 and ATTul_0_1G15560 and ATTul_0_1G42870 and ATTul_0_1G60580 and ATTul_0_1G71310 and ATTul_0_2G14110 and ATTul_0_2G29660 and ATTul_0_3G30210 and ATTul_0_3G45920 and ATTul_0_4G15100 and AtCg00070 and AtCg00080 and AtCg00220 and AtCg00300 and AtCg00550 and AtCg00560 and AtCg00570 and AtCg00580 and AtCg00690 and AtCg00700 | -
photosystem II | 2 H2O, water [chloroplast] + 4 H+, proton [chloroplast] + 4 Photon [chloroplast] + 2 Plastoquinone-9 [chloroplast] + 0.00585607 prot_G00237 [chloroplast] + 0.0043989 prot_G00266 [chloroplast] + 0.00847227 prot_G00352 [chloroplast] + 0.00851752 prot_G00360 [chloroplast] + 0.00411388 prot_G00580 [chloroplast] + 0.00354605 prot_G00643 [chloroplast] + 0.00334461 prot_G00708 [chloroplast] + 0.0106049 prot_G00787 [chloroplast] + 0.00747528 prot_G00957 [chloroplast] + 0.0118793 prot_G01579 [chloroplast] + 0.011988 prot_G01631 [chloroplast] + 0.0033811 prot_G01646 [chloroplast] + 0.0115804 prot_G01647 [chloroplast] + 0.0170967 prot_G01648 [chloroplast] + 0.00342562 prot_P56779 [chloroplast] + 0.00150243 prot_P56781 [chloroplast] + 0.0025454 prot_P56782 [chloroplast] + 0.00239724 prot_P56790 [chloroplast] + 0.00163125 prot_P60129 [chloroplast] + 0.00139477 prot_P61839 [chloroplast] + 0.00161446 prot_P62095 [chloroplast] + 0.00152104 prot_P62100 [chloroplast] + 0.00138054 prot_P62109 [chloroplast] + 0.00172321 prot_P62113 [chloroplast] → O2, oxygen [chloroplast] + 4 H+, proton [thylakoidLumen] + 2 Plastoquinol-9 [chloroplast] | several | 1.10.3.9 | ATTul_0_CG10090 and ATTul_0_CG10100 and ATTul_0_CG10590 and ATTul_0_CG10670 and ATTul_0_CG10850 and ATTul_0_1G15560 and ATTul_0_1G42870 and ATTul_0_1G60580 and ATTul_0_1G71310 and ATTul_0_2G14110 and ATTul_0_2G29660 and ATTul_0_3G30210 and ATTul_0_3G45920 and ATTul_0_4G15100 and AtCg00070 and AtCg00080 and AtCg00220 and AtCg00300 and AtCg00550 and AtCg00560 and AtCg00570 and AtCg00580 and AtCg00690 and AtCg00700 | -
photosystem II | 2 H2O, water [chloroplast] + 4 H+, proton [chloroplast] + 4 Photon [chloroplast] + 2 Plastoquinone-9 [chloroplast] + 0.00585607 prot_G00237 [chloroplast] + 0.0043989 prot_G00266 [chloroplast] + 0.00847227 prot_G00352 [chloroplast] + 0.00851752 prot_G00360 [chloroplast] + 0.00411388 prot_G00580 [chloroplast] + 0.00354605 prot_G00643 [chloroplast] + 0.00334461 prot_G00708 [chloroplast] + 0.0106049 prot_G00787 [chloroplast] + 0.00747528 prot_G00957 [chloroplast] + 0.0254697 prot_G01577 [chloroplast] + 0.0118793 prot_G01579 [chloroplast] + 0.011988 prot_G01631 [chloroplast] + 0.0033811 prot_G01646 [chloroplast] + 0.00878283 prot_G01652 [chloroplast] + 0.00342562 prot_P56779 [chloroplast] + 0.00150243 prot_P56781 [chloroplast] + 0.0025454 prot_P56782 [chloroplast] + 0.00239724 prot_P56790 [chloroplast] + 0.00163125 prot_P60129 [chloroplast] + 0.00139477 prot_P61839 [chloroplast] + 0.00161446 prot_P62095 [chloroplast] + 0.00152104 prot_P62100 [chloroplast] + 0.00138054 prot_P62109 [chloroplast] + 0.00172321 prot_P62113 [chloroplast] → O2, oxygen [chloroplast] + 4 H+, proton [thylakoidLumen] + 2 Plastoquinol-9 [chloroplast] | several | 1.10.3.9 | ATTul_0_CG10090 and ATTul_0_CG10180 and ATTul_0_CG10500 and ATTul_0_CG10670 and ATTul_0_CG10850 and ATTul_0_1G15560 and ATTul_0_1G42870 and ATTul_0_1G60580 and ATTul_0_1G71310 and ATTul_0_2G14110 and ATTul_0_2G29660 and ATTul_0_3G30210 and ATTul_0_3G45920 and ATTul_0_4G15100 and AtCg00070 and AtCg00080 and AtCg00220 and AtCg00300 and AtCg00550 and AtCg00560 and AtCg00570 and AtCg00580 and AtCg00690 and AtCg00700 | -
photosystem II | 2 H2O, water [chloroplast] + 4 H+, proton [chloroplast] + 4 Photon [chloroplast] + 2 Plastoquinone-9 [chloroplast] + 0.00585607 prot_G00237 [chloroplast] + 0.0043989 prot_G00266 [chloroplast] + 0.00847227 prot_G00352 [chloroplast] + 0.00851752 prot_G00360 [chloroplast] + 0.00411388 prot_G00580 [chloroplast] + 0.00354605 prot_G00643 [chloroplast] + 0.00334461 prot_G00708 [chloroplast] + 0.0106049 prot_G00787 [chloroplast] + 0.00747528 prot_G00957 [chloroplast] + 0.0118793 prot_G01579 [chloroplast] + 0.0033811 prot_G01591 [chloroplast] + 0.011988 prot_G01631 [chloroplast] + 0.0115804 prot_G01647 [chloroplast] + 0.0170967 prot_G01648 [chloroplast] + 0.00342562 prot_P56779 [chloroplast] + 0.00150243 prot_P56781 [chloroplast] + 0.0025454 prot_P56782 [chloroplast] + 0.00239724 prot_P56790 [chloroplast] + 0.00163125 prot_P60129 [chloroplast] + 0.00139477 prot_P61839 [chloroplast] + 0.00161446 prot_P62095 [chloroplast] + 0.00152104 prot_P62100 [chloroplast] + 0.00138054 prot_P62109 [chloroplast] + 0.00172321 prot_P62113 [chloroplast] → O2, oxygen [chloroplast] + 4 H+, proton [thylakoidLumen] + 2 Plastoquinol-9 [chloroplast] | several | 1.10.3.9 | ATTul_0_CG10090 and ATTul_0_CG10100 and ATTul_0_CG10590 and ATTul_0_CG10600 and ATTul_0_CG10850 and ATTul_0_1G15560 and ATTul_0_1G42870 and ATTul_0_1G60580 and ATTul_0_1G71310 and ATTul_0_2G14110 and ATTul_0_2G29660 and ATTul_0_3G30210 and ATTul_0_3G45920 and ATTul_0_4G15100 and AtCg00070 and AtCg00080 and AtCg00220 and AtCg00300 and AtCg00550 and AtCg00560 and AtCg00570 and AtCg00580 and AtCg00690 and AtCg00700 | -
photosystem II | 2 H2O, water [chloroplast] + 4 H+, proton [chloroplast] + 4 Photon [chloroplast] + 2 Plastoquinone-9 [chloroplast] + 0.00585607 prot_G00237 [chloroplast] + 0.0043989 prot_G00266 [chloroplast] + 0.00847227 prot_G00352 [chloroplast] + 0.00851752 prot_G00360 [chloroplast] + 0.00411388 prot_G00580 [chloroplast] + 0.00354605 prot_G00643 [chloroplast] + 0.00334461 prot_G00708 [chloroplast] + 0.0106049 prot_G00787 [chloroplast] + 0.00747528 prot_G00957 [chloroplast] + 0.0254697 prot_G01577 [chloroplast] + 0.0118793 prot_G01579 [chloroplast] + 0.0033811 prot_G01591 [chloroplast] + 0.011988 prot_G01631 [chloroplast] + 0.00878283 prot_G01652 [chloroplast] + 0.00342562 prot_P56779 [chloroplast] + 0.00150243 prot_P56781 [chloroplast] + 0.0025454 prot_P56782 [chloroplast] + 0.00239724 prot_P56790 [chloroplast] + 0.00163125 prot_P60129 [chloroplast] + 0.00139477 prot_P61839 [chloroplast] + 0.00161446 prot_P62095 [chloroplast] + 0.00152104 prot_P62100 [chloroplast] + 0.00138054 prot_P62109 [chloroplast] + 0.00172321 prot_P62113 [chloroplast] → O2, oxygen [chloroplast] + 4 H+, proton [thylakoidLumen] + 2 Plastoquinol-9 [chloroplast] | several | 1.10.3.9 | ATTul_0_CG10090 and ATTul_0_CG10180 and ATTul_0_CG10500 and ATTul_0_CG10600 and ATTul_0_CG10850 and ATTul_0_1G15560 and ATTul_0_1G42870 and ATTul_0_1G60580 and ATTul_0_1G71310 and ATTul_0_2G14110 and ATTul_0_2G29660 and ATTul_0_3G30210 and ATTul_0_3G45920 and ATTul_0_4G15100 and AtCg00070 and AtCg00080 and AtCg00220 and AtCg00300 and AtCg00550 and AtCg00560 and AtCg00570 and AtCg00580 and AtCg00690 and AtCg00700 | -
photosystem II | 2 H2O, water [chloroplast] + 4 H+, proton [chloroplast] + 4 Photon [chloroplast] + 2 Plastoquinone-9 [chloroplast] + 0.00585607 prot_G00237 [chloroplast] + 0.0043989 prot_G00266 [chloroplast] + 0.00847227 prot_G00352 [chloroplast] + 0.00851752 prot_G00360 [chloroplast] + 0.00411388 prot_G00580 [chloroplast] + 0.00354605 prot_G00643 [chloroplast] + 0.00334461 prot_G00708 [chloroplast] + 0.0106049 prot_G00787 [chloroplast] + 0.00747528 prot_G00957 [chloroplast] + 0.0118793 prot_G01579 [chloroplast] + 0.011988 prot_G01631 [chloroplast] + 0.0033811 prot_G01646 [chloroplast] + 0.0115804 prot_G01647 [chloroplast] + 0.00878283 prot_G01652 [chloroplast] + 0.00342562 prot_P56779 [chloroplast] + 0.00150243 prot_P56781 [chloroplast] + 0.0025454 prot_P56782 [chloroplast] + 0.00239724 prot_P56790 [chloroplast] + 0.00163125 prot_P60129 [chloroplast] + 0.00139477 prot_P61839 [chloroplast] + 0.00161446 prot_P62095 [chloroplast] + 0.00152104 prot_P62100 [chloroplast] + 0.00138054 prot_P62109 [chloroplast] + 0.00172321 prot_P62113 [chloroplast] → O2, oxygen [chloroplast] + 4 H+, proton [thylakoidLumen] + 2 Plastoquinol-9 [chloroplast] | several | 1.10.3.9 | ATTul_0_CG10090 and ATTul_0_CG10100 and ATTul_0_CG10500 and ATTul_0_CG10670 and ATTul_0_CG10850 and ATTul_0_1G15560 and ATTul_0_1G42870 and ATTul_0_1G60580 and ATTul_0_1G71310 and ATTul_0_2G14110 and ATTul_0_2G29660 and ATTul_0_3G30210 and ATTul_0_3G45920 and ATTul_0_4G15100 and AtCg00070 and AtCg00080 and AtCg00220 and AtCg00300 and AtCg00550 and AtCg00560 and AtCg00570 and AtCg00580 and AtCg00690 and AtCg00700 | -
photosystem II | 2 H2O, water [chloroplast] + 4 H+, proton [chloroplast] + 4 Photon [chloroplast] + 2 Plastoquinone-9 [chloroplast] + 0.00585607 prot_G00237 [chloroplast] + 0.0043989 prot_G00266 [chloroplast] + 0.00847227 prot_G00352 [chloroplast] + 0.00851752 prot_G00360 [chloroplast] + 0.00411388 prot_G00580 [chloroplast] + 0.00354605 prot_G00643 [chloroplast] + 0.00334461 prot_G00708 [chloroplast] + 0.0106049 prot_G00787 [chloroplast] + 0.00747528 prot_G00957 [chloroplast] + 0.0118793 prot_G01579 [chloroplast] + 0.0033811 prot_G01591 [chloroplast] + 0.011988 prot_G01631 [chloroplast] + 0.0115804 prot_G01647 [chloroplast] + 0.00878283 prot_G01652 [chloroplast] + 0.00342562 prot_P56779 [chloroplast] + 0.00150243 prot_P56781 [chloroplast] + 0.0025454 prot_P56782 [chloroplast] + 0.00239724 prot_P56790 [chloroplast] + 0.00163125 prot_P60129 [chloroplast] + 0.00139477 prot_P61839 [chloroplast] + 0.00161446 prot_P62095 [chloroplast] + 0.00152104 prot_P62100 [chloroplast] + 0.00138054 prot_P62109 [chloroplast] + 0.00172321 prot_P62113 [chloroplast] → O2, oxygen [chloroplast] + 4 H+, proton [thylakoidLumen] + 2 Plastoquinol-9 [chloroplast] | several | 1.10.3.9 | ATTul_0_CG10090 and ATTul_0_CG10100 and ATTul_0_CG10500 and ATTul_0_CG10600 and ATTul_0_CG10850 and ATTul_0_1G15560 and ATTul_0_1G42870 and ATTul_0_1G60580 and ATTul_0_1G71310 and ATTul_0_2G14110 and ATTul_0_2G29660 and ATTul_0_3G30210 and ATTul_0_3G45920 and ATTul_0_4G15100 and AtCg00070 and AtCg00080 and AtCg00220 and AtCg00300 and AtCg00550 and AtCg00560 and AtCg00570 and AtCg00580 and AtCg00690 and AtCg00700 | -
photosystem II | 2 H2O, water [chloroplast] + 4 H+, proton [chloroplast] + 4 Photon [chloroplast] + 2 Plastoquinone-9 [chloroplast] + 0.00585607 prot_G00237 [chloroplast] + 0.0043989 prot_G00266 [chloroplast] + 0.00847227 prot_G00352 [chloroplast] + 0.00840804 prot_G00479 [chloroplast] + 0.00411388 prot_G00580 [chloroplast] + 0.00354605 prot_G00643 [chloroplast] + 0.00334461 prot_G00708 [chloroplast] + 0.00721216 prot_G01189 [chloroplast] + 0.0106338 prot_G01275 [chloroplast] + 0.0254697 prot_G01577 [chloroplast] + 0.011988 prot_G01631 [chloroplast] + 0.0033811 prot_G01646 [chloroplast] + 0.0170967 prot_G01648 [chloroplast] + 0.0118793 prot_G01658 [chloroplast] + 0.00342562 prot_P56779 [chloroplast] + 0.00150243 prot_P56781 [chloroplast] + 0.0025454 prot_P56782 [chloroplast] + 0.00239724 prot_P56790 [chloroplast] + 0.00163125 prot_P60129 [chloroplast] + 0.00139477 prot_P61839 [chloroplast] + 0.00161446 prot_P62095 [chloroplast] + 0.00152104 prot_P62100 [chloroplast] + 0.00138054 prot_P62109 [chloroplast] + 0.00172321 prot_P62113 [chloroplast] → O2, oxygen [chloroplast] + 4 H+, proton [thylakoidLumen] + 2 Plastoquinol-9 [chloroplast] | several | 1.10.3.9 | ATTul_0_CG10040 and ATTul_0_CG10090 and ATTul_0_CG10180 and ATTul_0_CG10590 and ATTul_0_CG10670 and ATTul_0_1G42870 and ATTul_0_1G60580 and ATTul_0_1G71310 and ATTul_0_2G14110 and ATTul_0_2G29660 and ATTul_0_2G29840 and ATTul_0_3G30210 and ATTul_0_4G28750 and ATTul_0_5G64820 and AtCg00070 and AtCg00080 and AtCg00220 and AtCg00300 and AtCg00550 and AtCg00560 and AtCg00570 and AtCg00580 and AtCg00690 and AtCg00700 | -
photosystem II | 2 H2O, water [chloroplast] + 4 H+, proton [chloroplast] + 4 Photon [chloroplast] + 2 Plastoquinone-9 [chloroplast] + 0.00585607 prot_G00237 [chloroplast] + 0.0043989 prot_G00266 [chloroplast] + 0.00847227 prot_G00352 [chloroplast] + 0.00851752 prot_G00360 [chloroplast] + 0.00411388 prot_G00580 [chloroplast] + 0.00354605 prot_G00643 [chloroplast] + 0.00334461 prot_G00708 [chloroplast] + 0.0106049 prot_G00787 [chloroplast] + 0.00747528 prot_G00957 [chloroplast] + 0.0254697 prot_G01604 [chloroplast] + 0.011988 prot_G01631 [chloroplast] + 0.0033811 prot_G01646 [chloroplast] + 0.0118793 prot_G01658 [chloroplast] + 0.0170967 prot_G01665 [chloroplast] + 0.00342562 prot_P56779 [chloroplast] + 0.00150243 prot_P56781 [chloroplast] + 0.0025454 prot_P56782 [chloroplast] + 0.00239724 prot_P56790 [chloroplast] + 0.00163125 prot_P60129 [chloroplast] + 0.00139477 prot_P61839 [chloroplast] + 0.00161446 prot_P62095 [chloroplast] + 0.00152104 prot_P62100 [chloroplast] + 0.00138054 prot_P62109 [chloroplast] + 0.00172321 prot_P62113 [chloroplast] → O2, oxygen [chloroplast] + 4 H+, proton [thylakoidLumen] + 2 Plastoquinol-9 [chloroplast] | several | 1.10.3.9 | ATTul_0_CG10040 and ATTul_0_CG10090 and ATTul_0_CG10360 and ATTul_0_CG10660 and ATTul_0_CG10670 and ATTul_0_1G15560 and ATTul_0_1G42870 and ATTul_0_1G60580 and ATTul_0_1G71310 and ATTul_0_2G14110 and ATTul_0_2G29660 and ATTul_0_3G30210 and ATTul_0_3G45920 and ATTul_0_4G15100 and AtCg00070 and AtCg00080 and AtCg00220 and AtCg00300 and AtCg00550 and AtCg00560 and AtCg00570 and AtCg00580 and AtCg00690 and AtCg00700 | -
photosystem II | 2 H2O, water [chloroplast] + 4 H+, proton [chloroplast] + 4 Photon [chloroplast] + 2 Plastoquinone-9 [chloroplast] + 0.00585607 prot_G00237 [chloroplast] + 0.0043989 prot_G00266 [chloroplast] + 0.00847227 prot_G00352 [chloroplast] + 0.00851752 prot_G00360 [chloroplast] + 0.00411388 prot_G00580 [chloroplast] + 0.00354605 prot_G00643 [chloroplast] + 0.00334461 prot_G00708 [chloroplast] + 0.0106049 prot_G00787 [chloroplast] + 0.00747528 prot_G00957 [chloroplast] + 0.0033811 prot_G01591 [chloroplast] + 0.0254697 prot_G01604 [chloroplast] + 0.011988 prot_G01631 [chloroplast] + 0.0118793 prot_G01658 [chloroplast] + 0.0170967 prot_G01665 [chloroplast] + 0.00342562 prot_P56779 [chloroplast] + 0.00150243 prot_P56781 [chloroplast] + 0.0025454 prot_P56782 [chloroplast] + 0.00239724 prot_P56790 [chloroplast] + 0.00163125 prot_P60129 [chloroplast] + 0.00139477 prot_P61839 [chloroplast] + 0.00161446 prot_P62095 [chloroplast] + 0.00152104 prot_P62100 [chloroplast] + 0.00138054 prot_P62109 [chloroplast] + 0.00172321 prot_P62113 [chloroplast] → O2, oxygen [chloroplast] + 4 H+, proton [thylakoidLumen] + 2 Plastoquinol-9 [chloroplast] | several | 1.10.3.9 | ATTul_0_CG10040 and ATTul_0_CG10090 and ATTul_0_CG10360 and ATTul_0_CG10600 and ATTul_0_CG10660 and ATTul_0_1G15560 and ATTul_0_1G42870 and ATTul_0_1G60580 and ATTul_0_1G71310 and ATTul_0_2G14110 and ATTul_0_2G29660 and ATTul_0_3G30210 and ATTul_0_3G45920 and ATTul_0_4G15100 and AtCg00070 and AtCg00080 and AtCg00220 and AtCg00300 and AtCg00550 and AtCg00560 and AtCg00570 and AtCg00580 and AtCg00690 and AtCg00700 | -
photosystem II | 2 H2O, water [chloroplast] + 4 H+, proton [chloroplast] + 4 Photon [chloroplast] + 2 Plastoquinone-9 [chloroplast] + 0.00585607 prot_G00237 [chloroplast] + 0.0043989 prot_G00266 [chloroplast] + 0.00847227 prot_G00352 [chloroplast] + 0.00851752 prot_G00360 [chloroplast] + 0.00411388 prot_G00580 [chloroplast] + 0.00354605 prot_G00643 [chloroplast] + 0.00334461 prot_G00708 [chloroplast] + 0.0106049 prot_G00787 [chloroplast] + 0.00747528 prot_G00957 [chloroplast] + 0.0254697 prot_G01604 [chloroplast] + 0.011988 prot_G01631 [chloroplast] + 0.0033811 prot_G01646 [chloroplast] + 0.0170967 prot_G01648 [chloroplast] + 0.0118793 prot_G01658 [chloroplast] + 0.00342562 prot_P56779 [chloroplast] + 0.00150243 prot_P56781 [chloroplast] + 0.0025454 prot_P56782 [chloroplast] + 0.00239724 prot_P56790 [chloroplast] + 0.00163125 prot_P60129 [chloroplast] + 0.00139477 prot_P61839 [chloroplast] + 0.00161446 prot_P62095 [chloroplast] + 0.00152104 prot_P62100 [chloroplast] + 0.00138054 prot_P62109 [chloroplast] + 0.00172321 prot_P62113 [chloroplast] → O2, oxygen [chloroplast] + 4 H+, proton [thylakoidLumen] + 2 Plastoquinol-9 [chloroplast] | several | 1.10.3.9 | ATTul_0_CG10040 and ATTul_0_CG10090 and ATTul_0_CG10360 and ATTul_0_CG10590 and ATTul_0_CG10670 and ATTul_0_1G15560 and ATTul_0_1G42870 and ATTul_0_1G60580 and ATTul_0_1G71310 and ATTul_0_2G14110 and ATTul_0_2G29660 and ATTul_0_3G30210 and ATTul_0_3G45920 and ATTul_0_4G15100 and AtCg00070 and AtCg00080 and AtCg00220 and AtCg00300 and AtCg00550 and AtCg00560 and AtCg00570 and AtCg00580 and AtCg00690 and AtCg00700 | -
photosystem II | 2 H2O, water [chloroplast] + 4 H+, proton [chloroplast] + 4 Photon [chloroplast] + 2 Plastoquinone-9 [chloroplast] + 0.00585607 prot_G00237 [chloroplast] + 0.0043989 prot_G00266 [chloroplast] + 0.00847227 prot_G00352 [chloroplast] + 0.00851752 prot_G00360 [chloroplast] + 0.00411388 prot_G00580 [chloroplast] + 0.00354605 prot_G00643 [chloroplast] + 0.00334461 prot_G00708 [chloroplast] + 0.0106049 prot_G00787 [chloroplast] + 0.00747528 prot_G00957 [chloroplast] + 0.011988 prot_G01631 [chloroplast] + 0.0254697 prot_G01636 [chloroplast] + 0.0033811 prot_G01646 [chloroplast] + 0.0118793 prot_G01658 [chloroplast] + 0.0170967 prot_G01665 [chloroplast] + 0.00342562 prot_P56779 [chloroplast] + 0.00150243 prot_P56781 [chloroplast] + 0.0025454 prot_P56782 [chloroplast] + 0.00239724 prot_P56790 [chloroplast] + 0.00163125 prot_P60129 [chloroplast] + 0.00139477 prot_P61839 [chloroplast] + 0.00161446 prot_P62095 [chloroplast] + 0.00152104 prot_P62100 [chloroplast] + 0.00138054 prot_P62109 [chloroplast] + 0.00172321 prot_P62113 [chloroplast] → O2, oxygen [chloroplast] + 4 H+, proton [thylakoidLumen] + 2 Plastoquinol-9 [chloroplast] | several | 1.10.3.9 | ATTul_0_CG10040 and ATTul_0_CG10090 and ATTul_0_CG10260 and ATTul_0_CG10660 and ATTul_0_CG10670 and ATTul_0_1G15560 and ATTul_0_1G42870 and ATTul_0_1G60580 and ATTul_0_1G71310 and ATTul_0_2G14110 and ATTul_0_2G29660 and ATTul_0_3G30210 and ATTul_0_3G45920 and ATTul_0_4G15100 and AtCg00070 and AtCg00080 and AtCg00220 and AtCg00300 and AtCg00550 and AtCg00560 and AtCg00570 and AtCg00580 and AtCg00690 and AtCg00700 | -
photosystem II | 2 H2O, water [chloroplast] + 4 H+, proton [chloroplast] + 4 Photon [chloroplast] + 2 Plastoquinone-9 [chloroplast] + 0.00585607 prot_G00237 [chloroplast] + 0.0043989 prot_G00266 [chloroplast] + 0.00847227 prot_G00352 [chloroplast] + 0.00851752 prot_G00360 [chloroplast] + 0.00411388 prot_G00580 [chloroplast] + 0.00354605 prot_G00643 [chloroplast] + 0.00334461 prot_G00708 [chloroplast] + 0.0106049 prot_G00787 [chloroplast] + 0.00747528 prot_G00957 [chloroplast] + 0.0033811 prot_G01591 [chloroplast] + 0.0254697 prot_G01604 [chloroplast] + 0.011988 prot_G01631 [chloroplast] + 0.0170967 prot_G01648 [chloroplast] + 0.0118793 prot_G01658 [chloroplast] + 0.00342562 prot_P56779 [chloroplast] + 0.00150243 prot_P56781 [chloroplast] + 0.0025454 prot_P56782 [chloroplast] + 0.00239724 prot_P56790 [chloroplast] + 0.00163125 prot_P60129 [chloroplast] + 0.00139477 prot_P61839 [chloroplast] + 0.00161446 prot_P62095 [chloroplast] + 0.00152104 prot_P62100 [chloroplast] + 0.00138054 prot_P62109 [chloroplast] + 0.00172321 prot_P62113 [chloroplast] → O2, oxygen [chloroplast] + 4 H+, proton [thylakoidLumen] + 2 Plastoquinol-9 [chloroplast] | several | 1.10.3.9 | ATTul_0_CG10040 and ATTul_0_CG10090 and ATTul_0_CG10360 and ATTul_0_CG10590 and ATTul_0_CG10600 and ATTul_0_1G15560 and ATTul_0_1G42870 and ATTul_0_1G60580 and ATTul_0_1G71310 and ATTul_0_2G14110 and ATTul_0_2G29660 and ATTul_0_3G30210 and ATTul_0_3G45920 and ATTul_0_4G15100 and AtCg00070 and AtCg00080 and AtCg00220 and AtCg00300 and AtCg00550 and AtCg00560 and AtCg00570 and AtCg00580 and AtCg00690 and AtCg00700 | -
photosystem II | 2 H2O, water [chloroplast] + 4 H+, proton [chloroplast] + 4 Photon [chloroplast] + 2 Plastoquinone-9 [chloroplast] + 0.00585607 prot_G00237 [chloroplast] + 0.0043989 prot_G00266 [chloroplast] + 0.00847227 prot_G00352 [chloroplast] + 0.00851752 prot_G00360 [chloroplast] + 0.00411388 prot_G00580 [chloroplast] + 0.00354605 prot_G00643 [chloroplast] + 0.00334461 prot_G00708 [chloroplast] + 0.0106049 prot_G00787 [chloroplast] + 0.00747528 prot_G00957 [chloroplast] + 0.0254697 prot_G01604 [chloroplast] + 0.011988 prot_G01631 [chloroplast] + 0.0033811 prot_G01646 [chloroplast] + 0.00878283 prot_G01652 [chloroplast] + 0.0118793 prot_G01658 [chloroplast] + 0.00342562 prot_P56779 [chloroplast] + 0.00150243 prot_P56781 [chloroplast] + 0.0025454 prot_P56782 [chloroplast] + 0.00239724 prot_P56790 [chloroplast] + 0.00163125 prot_P60129 [chloroplast] + 0.00139477 prot_P61839 [chloroplast] + 0.00161446 prot_P62095 [chloroplast] + 0.00152104 prot_P62100 [chloroplast] + 0.00138054 prot_P62109 [chloroplast] + 0.00172321 prot_P62113 [chloroplast] → O2, oxygen [chloroplast] + 4 H+, proton [thylakoidLumen] + 2 Plastoquinol-9 [chloroplast] | several | 1.10.3.9 | ATTul_0_CG10040 and ATTul_0_CG10090 and ATTul_0_CG10360 and ATTul_0_CG10500 and ATTul_0_CG10670 and ATTul_0_1G15560 and ATTul_0_1G42870 and ATTul_0_1G60580 and ATTul_0_1G71310 and ATTul_0_2G14110 and ATTul_0_2G29660 and ATTul_0_3G30210 and ATTul_0_3G45920 and ATTul_0_4G15100 and AtCg00070 and AtCg00080 and AtCg00220 and AtCg00300 and AtCg00550 and AtCg00560 and AtCg00570 and AtCg00580 and AtCg00690 and AtCg00700 | -
photosystem II | 2 H2O, water [chloroplast] + 4 H+, proton [chloroplast] + 4 Photon [chloroplast] + 2 Plastoquinone-9 [chloroplast] + 0.00585607 prot_G00237 [chloroplast] + 0.0043989 prot_G00266 [chloroplast] + 0.00847227 prot_G00352 [chloroplast] + 0.00851752 prot_G00360 [chloroplast] + 0.00411388 prot_G00580 [chloroplast] + 0.00354605 prot_G00643 [chloroplast] + 0.00334461 prot_G00708 [chloroplast] + 0.0106049 prot_G00787 [chloroplast] + 0.00747528 prot_G00957 [chloroplast] + 0.0033811 prot_G01591 [chloroplast] + 0.011988 prot_G01631 [chloroplast] + 0.0254697 prot_G01636 [chloroplast] + 0.0118793 prot_G01658 [chloroplast] + 0.0170967 prot_G01665 [chloroplast] + 0.00342562 prot_P56779 [chloroplast] + 0.00150243 prot_P56781 [chloroplast] + 0.0025454 prot_P56782 [chloroplast] + 0.00239724 prot_P56790 [chloroplast] + 0.00163125 prot_P60129 [chloroplast] + 0.00139477 prot_P61839 [chloroplast] + 0.00161446 prot_P62095 [chloroplast] + 0.00152104 prot_P62100 [chloroplast] + 0.00138054 prot_P62109 [chloroplast] + 0.00172321 prot_P62113 [chloroplast] → O2, oxygen [chloroplast] + 4 H+, proton [thylakoidLumen] + 2 Plastoquinol-9 [chloroplast] | several | 1.10.3.9 | ATTul_0_CG10040 and ATTul_0_CG10090 and ATTul_0_CG10260 and ATTul_0_CG10600 and ATTul_0_CG10660 and ATTul_0_1G15560 and ATTul_0_1G42870 and ATTul_0_1G60580 and ATTul_0_1G71310 and ATTul_0_2G14110 and ATTul_0_2G29660 and ATTul_0_3G30210 and ATTul_0_3G45920 and ATTul_0_4G15100 and AtCg00070 and AtCg00080 and AtCg00220 and AtCg00300 and AtCg00550 and AtCg00560 and AtCg00570 and AtCg00580 and AtCg00690 and AtCg00700 | -